Lipoic acid metabolism - Streptomyces sp. RPA4-5
KEGG pathway srpa00785
Organism: Streptomyces sp. RPA4-5 (Prokaryotes > Bacteria > Actinomycetota > Streptomyces)
Genes are placed on KEGG's reference pathway by orthology. The organism may not use every step.
Class: Metabolism > Metabolism of cofactors and vitamins

## Pyruvate oxidation, pyruvate => acetyl-CoA (module M00307, complete in this genome)
1. Pyruvate + Thiamin diphosphate => 2-(alpha-Hydroxyethyl)thiamine diphosphate. Pyruvate + Thiamin diphosphate <=> 2-(alpha-Hydroxyethyl)thiamine diphosphate + CO2 (R00014, EC 1.2.4.1). Catalysed by pyruvate dehydrogenase E1 component subunit alpha: pdhA (HEP86_02445); pyruvate dehydrogenase E1 component subunit beta: HEP86_02450; pyruvate dehydrogenase E1 component: aceE (HEP86_12110), aceE (HEP86_13360).
2. 2-(alpha-Hydroxyethyl)thiamine diphosphate + Enzyme N6-(lipoyl)lysine <=> [Dihydrolipoyllysine-residue acetyltransferase] S-acetyldihydrolipoyllysine + Thiamin diphosphate (R03270, EC 1.2.4.1). Catalysed by pyruvate dehydrogenase E1 component subunit alpha: pdhA; pyruvate dehydrogenase E1 component subunit beta: HEP86_02450; pyruvate dehydrogenase E1 component: aceE.
3. [Dihydrolipoyllysine-residue acetyltransferase] S-acetyldihydrolipoyllysine => Acetyl-CoA + Enzyme N6-(dihydrolipoyl)lysine. Acetyl-CoA + Enzyme N6-(dihydrolipoyl)lysine <=> CoA + [Dihydrolipoyllysine-residue acetyltransferase] S-acetyldihydrolipoyllysine (R02569, EC 2.3.1.12). Catalysed by pyruvate dehydrogenase E2 component (dihydrolipoyllysine-residue acetyltransferase): HEP86_02455, sucB (HEP86_12100).
Alternative to steps 1-3: Pyruvate => Acetyl-CoA. Pyruvate + CoA + NAD+ <=> Acetyl-CoA + CO2 + NADH + H+ (R00209, EC 1.2.1.104). Catalysed by pyruvate dehydrogenase E1 component subunit alpha: pdhA; pyruvate dehydrogenase E1 component subunit beta: HEP86_02450; pyruvate dehydrogenase E1 component: aceE; dihydrolipoyl dehydrogenase: lpdA (HEP86_12095), lpdA (HEP86_31080); pyruvate dehydrogenase E2 component (dihydrolipoyllysine-residue acetyltransferase): HEP86_02455, sucB.
4. Enzyme N6-(dihydrolipoyl)lysine <=> Enzyme N6-(lipoyl)lysine. Enzyme N6-(dihydrolipoyl)lysine + NAD+ <=> Enzyme N6-(lipoyl)lysine + NADH + H+ (R07618, EC 1.8.1.4). Catalysed by dihydrolipoyl dehydrogenase: lpdA.

## Lipoic acid biosynthesis, plants and bacteria, octanoyl-ACP => dihydrolipoyl-E2/H (module M00881, complete in this genome)
1. Octanoyl-[acp] => [Lipoyl-carrier protein E2]-N6-octanoyl-L-lysine. Octanoyl-[acp] + Lipoyl-carrier protein E2 <=> [Lipoyl-carrier protein E2]-N6-octanoyl-L-lysine + Acyl-carrier protein (R12427, EC 2.3.1.181). Catalysed by lipoyl(octanoyl) transferase: lipB (HEP86_12155).
2. [Lipoyl-carrier protein E2]-N6-octanoyl-L-lysine => Enzyme N6-(dihydrolipoyl)lysine. [Lipoyl-carrier protein E2]-N6-octanoyl-L-lysine + [Fe-S] cluster scaffold protein carrying a [4Fe-4S]2+ cluster + 2 S-Adenosyl-L-methionine + 2 Reduced [2Fe-2S] ferredoxin + 8 H+ <=> Enzyme N6-(dihydrolipoyl)lysine + [Fe-S] cluster scaffold protein + 2 Hydrogen sulfide + 4 Fe2+ + 2 L-Methionine + 2 5'-Deoxyadenosine + 2 Oxidized [2Fe-2S] ferredoxin (R12423, EC 2.8.1.8). Catalysed by lipoyl synthase: lipA (HEP86_12160).
3. From the substrate of step 1: Octanoyl-[acp] => [Glycine cleavage system H]-N6-octanoyl-L-lysine. Octanoyl-[acp] + Glycine cleavage system H <=> [Glycine cleavage system H]-N6-octanoyl-L-lysine + Acyl-carrier protein (R12428, EC 2.3.1.181). Catalysed by lipoyl(octanoyl) transferase: lipB.
4. [Glycine cleavage system H]-N6-octanoyl-L-lysine => Dihydrolipoylprotein. [Glycine cleavage system H]-N6-octanoyl-L-lysine + [Fe-S] cluster scaffold protein carrying a [4Fe-4S]2+ cluster + 2 S-Adenosyl-L-methionine + 2 Reduced [2Fe-2S] ferredoxin + 8 H+ <=> Dihydrolipoylprotein + [Fe-S] cluster scaffold protein + 2 Hydrogen sulfide + 4 Fe2+ + 2 L-Methionine + 2 5'-Deoxyadenosine + 2 Oxidized [2Fe-2S] ferredoxin (R12424, EC 2.8.1.8). Catalysed by lipoyl synthase: lipA.

## Glycine cleavage system (module M00621, complete in this genome)
1. Glycine + Lipoylprotein <=> [Protein]-S8-aminomethyldihydrolipoyllysine + CO2 (R03425, EC 1.4.4.2). Catalysed by glycine cleavage system P protein (glycine dehydrogenase): gcvP (HEP86_06345).
2. [Protein]-S8-aminomethyldihydrolipoyllysine + Tetrahydrofolate <=> Dihydrolipoylprotein + 5,10-Methylenetetrahydrofolate + Ammonia (R04125, EC 2.1.2.10). Catalysed by glycine cleavage system T protein (aminomethyltransferase): gcvT (HEP86_28130).
3. Dihydrolipoylprotein <=> Lipoylprotein. Dihydrolipoylprotein + NAD+ <=> Lipoylprotein + NADH + H+ (R03815, EC 1.8.1.4). Catalysed by dihydrolipoyl dehydrogenase: lpdA.
4. From the substrate of step 2: Glycine + Tetrahydrofolate => Ammonia + 5,10-Methylenetetrahydrofolate. Glycine + Tetrahydrofolate + NAD+ <=> 5,10-Methylenetetrahydrofolate + Ammonia + CO2 + NADH + H+ (R01221, EC 1.4.1.27). Catalysed by glycine cleavage system P protein (glycine dehydrogenase): gcvP; dihydrolipoyl dehydrogenase: lpdA; glycine cleavage system T protein (aminomethyltransferase): gcvT; glycine cleavage system H protein: gcvH (HEP86_28125).

## Further reactions
Links Enzyme N6-(dihydrolipoyl)lysine + 2-Methylpropanoyl-CoA and [Dihydrolipoyllysine-residue (2-methylpropanoyl)transferase] S-(2-methylpropanoyl)dihydrolipoyllysine. 2-Methylpropanoyl-CoA + Enzyme N6-(dihydrolipoyl)lysine <=> CoA + [Dihydrolipoyllysine-residue (2-methylpropanoyl)transferase] S-(2-methylpropanoyl)dihydrolipoyllysine (R02662, EC 2.3.1.168). Catalysed by 2-oxoisovalerate dehydrogenase E2 component (dihydrolipoyl transacylase): HEP86_20330, HEP86_20395.
Links Enzyme N6-(dihydrolipoyl)lysine + (S)-2-Methylbutanoyl-CoA and [Dihydrolipoyllysine-residue (2-methylpropanoyl)transferase] S-(2-methylbutanoyl)dihydrolipoyllysine. (S)-2-Methylbutanoyl-CoA + Enzyme N6-(dihydrolipoyl)lysine <=> CoA + [Dihydrolipoyllysine-residue (2-methylpropanoyl)transferase] S-(2-methylbutanoyl)dihydrolipoyllysine (R03174, EC 2.3.1.168). Catalysed by 2-oxoisovalerate dehydrogenase E2 component (dihydrolipoyl transacylase): HEP86_20330, HEP86_20395.
Links Enzyme N6-(dihydrolipoyl)lysine + 3-Methylbutanoyl-CoA and [Dihydrolipoyllysine-residue (2-methylpropanoyl)transferase] S-(3-methylbutanoyl)dihydrolipoyllysine. 3-Methylbutanoyl-CoA + Enzyme N6-(dihydrolipoyl)lysine <=> CoA + [Dihydrolipoyllysine-residue (2-methylpropanoyl)transferase] S-(3-methylbutanoyl)dihydrolipoyllysine (R04097, EC 2.3.1.168). Catalysed by 2-oxoisovalerate dehydrogenase E2 component (dihydrolipoyl transacylase): HEP86_20330, HEP86_20395.
2-Oxoglutarate + Thiamin diphosphate => 3-Carboxy-1-hydroxypropyl-ThPP. 2-Oxoglutarate + Thiamin diphosphate <=> 3-Carboxy-1-hydroxypropyl-ThPP + CO2 (R00621, EC 1.2.4.2). Catalysed by multifunctional 2-oxoglutarate metabolism enzyme: HEP86_27375.
3-Carboxy-1-hydroxypropyl-ThPP + Enzyme N6-(lipoyl)lysine <=> [Dihydrolipoyllysine-residue succinyltransferase] S-succinyldihydrolipoyllysine + Thiamin diphosphate (R03316, EC 1.2.4.2). Catalysed by multifunctional 2-oxoglutarate metabolism enzyme: HEP86_27375.
Links Thiamin diphosphate + 3-Methyl-2-oxobutanoic acid and 2-Methyl-1-hydroxypropyl-ThPP. 3-Methyl-2-oxobutanoic acid + Thiamin diphosphate <=> 2-Methyl-1-hydroxypropyl-ThPP + CO2 (R07599, EC 1.2.4.4). Catalysed by 2-oxoisovalerate dehydrogenase E1 component subunit alpha: pdhA (HEP86_20340), pdhA (HEP86_20405); 2-oxoisovalerate dehydrogenase E1 component subunit beta: HEP86_20335, HEP86_20400.
Links 2-Methyl-1-hydroxypropyl-ThPP + Enzyme N6-(lipoyl)lysine and Thiamin diphosphate + [Dihydrolipoyllysine-residue (2-methylpropanoyl)transferase] S-(2-methylpropanoyl)dihydrolipoyllysine. 2-Methyl-1-hydroxypropyl-ThPP + Enzyme N6-(lipoyl)lysine <=> [Dihydrolipoyllysine-residue (2-methylpropanoyl)transferase] S-(2-methylpropanoyl)dihydrolipoyllysine + Thiamin diphosphate (R07600, EC 1.2.4.4). Catalysed by 2-oxoisovalerate dehydrogenase E1 component subunit alpha: pdhA; 2-oxoisovalerate dehydrogenase E1 component subunit beta: HEP86_20335, HEP86_20400.
Links Thiamin diphosphate + 4-Methyl-2-oxopentanoate and 3-Methyl-1-hydroxybutyl-ThPP. 4-Methyl-2-oxopentanoate + Thiamin diphosphate <=> 3-Methyl-1-hydroxybutyl-ThPP + CO2 (R07601, EC 1.2.4.4). Catalysed by 2-oxoisovalerate dehydrogenase E1 component subunit alpha: pdhA; 2-oxoisovalerate dehydrogenase E1 component subunit beta: HEP86_20335, HEP86_20400.
Links 3-Methyl-1-hydroxybutyl-ThPP + Enzyme N6-(lipoyl)lysine and Thiamin diphosphate + [Dihydrolipoyllysine-residue (2-methylpropanoyl)transferase] S-(3-methylbutanoyl)dihydrolipoyllysine. 3-Methyl-1-hydroxybutyl-ThPP + Enzyme N6-(lipoyl)lysine <=> [Dihydrolipoyllysine-residue (2-methylpropanoyl)transferase] S-(3-methylbutanoyl)dihydrolipoyllysine + Thiamin diphosphate (R07602, EC 1.2.4.4). Catalysed by 2-oxoisovalerate dehydrogenase E1 component subunit alpha: pdhA; 2-oxoisovalerate dehydrogenase E1 component subunit beta: HEP86_20335, HEP86_20400.
Links Thiamin diphosphate + (S)-3-Methyl-2-oxopentanoic acid and 2-Methyl-1-hydroxybutyl-ThPP. (S)-3-Methyl-2-oxopentanoic acid + Thiamin diphosphate <=> 2-Methyl-1-hydroxybutyl-ThPP + CO2 (R07603, EC 1.2.4.4). Catalysed by 2-oxoisovalerate dehydrogenase E1 component subunit alpha: pdhA; 2-oxoisovalerate dehydrogenase E1 component subunit beta: HEP86_20335, HEP86_20400.
Links 2-Methyl-1-hydroxybutyl-ThPP + Enzyme N6-(lipoyl)lysine and Thiamin diphosphate + [Dihydrolipoyllysine-residue (2-methylpropanoyl)transferase] S-(2-methylbutanoyl)dihydrolipoyllysine. 2-Methyl-1-hydroxybutyl-ThPP + Enzyme N6-(lipoyl)lysine <=> [Dihydrolipoyllysine-residue (2-methylpropanoyl)transferase] S-(2-methylbutanoyl)dihydrolipoyllysine + Thiamin diphosphate (R07604, EC 1.2.4.4). Catalysed by 2-oxoisovalerate dehydrogenase E1 component subunit alpha: pdhA; 2-oxoisovalerate dehydrogenase E1 component subunit beta: HEP86_20335, HEP86_20400.
[Dihydrolipoyllysine-residue succinyltransferase] S-succinyldihydrolipoyllysine => Succinyl-CoA + Enzyme N6-(dihydrolipoyl)lysine. Succinyl-CoA + Enzyme N6-(dihydrolipoyl)lysine <=> CoA + [Dihydrolipoyllysine-residue succinyltransferase] S-succinyldihydrolipoyllysine (R02570, EC 2.3.1.61). Catalysed by multifunctional 2-oxoglutarate metabolism enzyme: HEP86_27375.

## Compounds on the reference map, across all species
CO2; Ammonia; Pyruvate; Acetyl-CoA; 2-Oxoglutarate; Glycine; Thiamin diphosphate; Succinyl-CoA; Tetrahydrofolate; 3-Methyl-2-oxobutanoic acid; 5,10-Methylenetetrahydrofolate; 4-Methyl-2-oxopentanoate; 2-Oxoadipate; Glutaryl-CoA; 2-Methylpropanoyl-CoA; (S)-3-Methyl-2-oxopentanoic acid; [Protein]-S8-aminomethyldihydrolipoyllysine; Octanoyl-CoA; Lipoylprotein; Dihydrolipoate; 3-Methylbutanoyl-CoA; Dihydrolipoylprotein; 2-(alpha-Hydroxyethyl)thiamine diphosphate; 3-Carboxy-1-hydroxypropyl-ThPP; Octanoyl-[acp]; [Dihydrolipoyllysine-residue succinyltransferase] S-glutaryldihydrolipoyllysine; Octanoic acid; Enzyme N6-(lipoyl)lysine; Enzyme N6-(dihydrolipoyl)lysine; 3-Methyl-1-hydroxybutyl-ThPP; [Dihydrolipoyllysine-residue (2-methylpropanoyl)transferase] S-(3-methylbutanoyl)dihydrolipoyllysine; 2-Methyl-1-hydroxypropyl-ThPP; [Dihydrolipoyllysine-residue (2-methylpropanoyl)transferase] S-(2-methylpropanoyl)dihydrolipoyllysine; 2-Methyl-1-hydroxybutyl-ThPP; [Dihydrolipoyllysine-residue (2-methylpropanoyl)transferase] S-(2-methylbutanoyl)dihydrolipoyllysine; (S)-2-Methylbutanoyl-CoA; Lipoyl-AMP; (R)-Lipoate; [Dihydrolipoyllysine-residue succinyltransferase] S-succinyldihydrolipoyllysine; [Dihydrolipoyllysine-residue acetyltransferase] S-acetyldihydrolipoyllysine; [Glycine cleavage system H]-N6-octanoyl-L-lysine; [Lipoyl-carrier protein E2]-N6-octanoyl-L-lysine; Dihydrolipoyl-AMP; 4-Carboxy-1-hydroxybutyryl-ThPP

## Modules complete in this genome
Glycine cleavage system (M00621)
Pyruvate oxidation, pyruvate => acetyl-CoA (M00307)
Lipoic acid biosynthesis, plants and bacteria, octanoyl-ACP => dihydrolipoyl-E2/H (M00881)

## Related pathways
Citrate cycle (TCA cycle); Fatty acid biosynthesis; Glycine, serine and threonine metabolism; Valine, leucine and isoleucine degradation; Lysine degradation; Pyruvate metabolism
